De Novo Triacylglycerol Biosynthesis TG(a-25:0/i-15:0/i-20:0) (SMP0110904, PW111947)

Organism: Bos taurus
Category: Metabolic

Description:
A triglyceride (TG, triacylglycerol, TAG, or triacylglyceride) is an ester derived from glycerol and three fatty acids. Triglycerides are the main constituents of body fat in humans and other animals, as well as vegetable fat. They are also present in the blood to enable the bidirectional transference of adipose fat and blood glucose from the liver, and are a major component of human skin oils (Wikipedia). De novo biosynthesis of triglycerides is also known as the phosphatidic acid pathway, and it is mainly associated with the liver and adipose tissue. All membrane-localized enzymes are coloured dark green in the image. First, dihydroxyacetone phosphate (or glycerone phosphate) from glycolysis is used by the cytosolic enzyme glycerol-3-phosphate dehydrogenase [NAD(+)] to synthesize sn-glycerol 3-phosphate. Second, the mitochondrial outer membrane enzyme glycerol-3-phosphate acyltransferase esterifies an acyl-group to the sn-1 position of sn-glycerol 3-phosphate to form 1-acyl-sn-glycerol 3-phosphate (lysophosphatidic acid or LPA). The next three steps are localized to the endoplasmic reticulum membrane. The enzyme 1-acyl-sn-glycerol-3-phosphate acyltransferase converts LPA into phosphatidic acid (1,2-diacyl-sn-glycerol 3-phosphate) by esterifying an acyl-group to the sn-2 position of the glycerol backbone. Next, magnesium-dependent phosphatidate phosphatase catalyzes the conversion of phosphatidic acid into diacylglycerol. Last, the enzyme diacylglycerol O-acyltransferase synthesizes triacylglycerol from diacylglycerol and a fatty acyl-CoA.

Reactions:
1. NADH + Dihydroxyacetone phosphate + Hydrogen Ion => NAD + Glycerol 3-phosphate; enzyme: Glycerol-3-phosphate dehydrogenase [NAD(+)], cytoplasmic (GPD1)
2. Anteisopentacosanoyl-CoA + Glycerol 3-phosphate => Coenzyme A + LPA(a-25:0/0:0); enzyme: Dihydroxyacetone phosphate acyltransferase (GNPAT)
3. Transport: LPA(a-25:0/0:0) [Mitochondrial Outer Membrane] => LPA(a-25:0/0:0) [Endoplasmic Reticulum Membrane]
4. LPA(a-25:0/0:0) + Isopentadecanoyl-CoA => Coenzyme A + PA(a-25:0/i-15:0); enzyme: 1-acyl-sn-glycerol-3-phosphate acyltransferase alpha (AGPAT1)
5. Water + PA(a-25:0/i-15:0) => DG(a-25:0/i-15:0/0:0) + Phosphate; enzyme: Lipin 1 (LPIN1)
6. DG(a-25:0/i-15:0/0:0) + Isoeicosanoyl-CoA => Coenzyme A + TG(a-25:0/i-15:0/i-20:0); enzyme: Diacylglycerol O-acyltransferase 1 (DGAT1)

Linked pathways:
Glycolysis via Dihydroxyacetone phosphate

Proteins:
Glycerol-3-phosphate dehydrogenase [NAD(+)], cytoplasmic (GPD1, Q5EA88); Dihydroxyacetone phosphate acyltransferase (GNPAT, A4IF87); Lipin 1 (LPIN1, E1BPE8); Diacylglycerol O-acyltransferase 1 (DGAT1, Q8MK44); 1-acyl-sn-glycerol-3-phosphate acyltransferase alpha (AGPAT1, Q95JH2)

Metabolites:
Anteisopentacosanoyl-CoA; Coenzyme A; DG(a-25:0/i-15:0/0:0); Dihydroxyacetone phosphate; Glycerol 3-phosphate; Hydrogen Ion; Isoeicosanoyl-CoA; Isopentadecanoyl-CoA; LPA(a-25:0/0:0); NAD; NADH; PA(a-25:0/i-15:0); Phosphate; TG(a-25:0/i-15:0/i-20:0); Water